# O-Antigen nucleotide sugar biosynthesis - Xanthomonas citri pv. fuscans
KEGG pathway xfu00541
Organism: Xanthomonas citri pv. fuscans (Prokaryotes > Bacteria > other Gammaproteobacteria > Xanthomonas)
The steps and any description are KEGG's general ones. This genome's genes are matched to them by orthology.
Class: Metabolism > Glycan biosynthesis and metabolism

## CMP-KDO biosynthesis, ribulose-5P => CMP-KDO (module M00063, complete in this genome)
(1) D-Ribulose 5-phosphate <=> D-Arabinose 5-phosphate. D-Arabinose 5-phosphate <=> D-Ribulose 5-phosphate (R01530, EC 5.3.1.13). Catalysed by arabinose-5-phosphate isomerase: kdsD (XFF4834R_chr16720).
(2) D-Arabinose 5-phosphate => 3-Deoxy-D-manno-octulosonate 8-phosphate. 3-Deoxy-D-manno-octulosonate 8-phosphate + Orthophosphate <=> Phosphoenolpyruvate + D-Arabinose 5-phosphate + H2O (R03254, EC 2.5.1.55). Catalysed by 2-dehydro-3-deoxyphosphooctonate aldolase (KDO 8-P synthase): kdsA (XFF4834R_chr27940).
(3) 3-Deoxy-D-manno-octulosonate 8-phosphate => 3-Deoxy-D-manno-octulosonate. 3-Deoxy-D-manno-octulosonate 8-phosphate + H2O <=> 3-Deoxy-D-manno-octulosonate + Orthophosphate (R03350, EC 3.1.3.45). Catalysed by 3-deoxy-D-manno-octulosonate 8-phosphate phosphatase (KDO 8-P phosphatase): kdsC (XFF4834R_chr16710).
(4) 3-Deoxy-D-manno-octulosonate => CMP-3-deoxy-D-manno-octulosonate. CTP + 3-Deoxy-D-manno-octulosonate <=> Diphosphate + CMP-3-deoxy-D-manno-octulosonate (R03351, EC 2.7.7.38). Catalysed by 3-deoxy-manno-octulosonate cytidylyltransferase (CMP-KDO synthetase): kdsB (XFF4834R_chr21950).

## dTDP-L-Rha biosynthesis, Glc-1P => dTDP-L-Rha (module M00793, complete in this genome)
(1) D-Glucose 1-phosphate => dTDP-glucose. dTTP + D-Glucose 1-phosphate <=> Diphosphate + dTDP-glucose (R02328, EC 2.7.7.24). Catalysed by glucose-1-phosphate thymidylyltransferase: rmlA (XFF4834R_chr34780).
(2) dTDP-glucose => dTDP-4-oxo-6-deoxy-D-glucose. dTDP-glucose <=> dTDP-4-oxo-6-deoxy-D-glucose + H2O (R06513, EC 4.2.1.46). Catalysed by dTDP-glucose 4,6-dehydratase: rmlB (XFF4834R_chr34790).
(3) dTDP-4-oxo-6-deoxy-D-glucose <=> dTDP-4-dehydro-beta-L-rhamnose (R06514, EC 5.1.3.13). Catalysed by dTDP-4-dehydrorhamnose 3,5-epimerase: rmlC (XFF4834R_chr34770).
(4) dTDP-4-dehydro-beta-L-rhamnose => dTDP-L-rhamnose. dTDP-L-rhamnose + NADP+ <=> dTDP-4-dehydro-beta-L-rhamnose + NADPH + H+ (R02777, EC 1.1.1.133). Catalysed by dTDP-4-dehydrorhamnose reductase: rmlD (XFF4834R_chr34760).

## GDP-6-deoxy-Tal biosynthesis, GDP-Man => GDP-6-deoxy-Tal (module M01019, complete in this genome)
(1) GDP-mannose => GDP-4-dehydro-6-deoxy-D-mannose. GDP-mannose <=> GDP-4-dehydro-6-deoxy-D-mannose + H2O (R00888, EC 4.2.1.47). Catalysed by GDPmannose 4,6-dehydratase: gmd (XFF4834R_chr34900).
(2) GDP-4-dehydro-6-deoxy-D-mannose => GDP-6-deoxy-D-talose. GDP-6-deoxy-D-talose + NAD+ <=> GDP-4-dehydro-6-deoxy-D-mannose + NADH + H+ (R03396, EC 1.1.1.135). Catalysed by GDP-6-deoxy-D-talose 4-dehydrogenase: rmd (XFF4834R_chr34890). Alternatively: GDP-6-deoxy-D-talose + NADP+ <=> GDP-4-dehydro-6-deoxy-D-mannose + NADPH + H+ (R03398, EC 1.1.1.135). Catalysed by GDP-6-deoxy-D-talose 4-dehydrogenase: rmd.

## UDP-GalNAcA biosynthesis, UDP-GlcNAc => UDP-GalNAcA (module M01036, partly present)
(1) UDP-N-acetyl-alpha-D-glucosamine => UDP-N-acetyl-2-amino-2-deoxy-D-glucuronate. UDP-N-acetyl-alpha-D-glucosamine + 2 NAD+ + H2O <=> UDP-N-acetyl-2-amino-2-deoxy-D-glucuronate + 2 NADH + 2 H+ (R00421, EC 1.1.1.136). Catalysed by UDP-N-acetyl-D-glucosamine/UDP-N-acetyl-D-galactosamine dehydrogenase: rffD (XFF4834R_chr22040).
(2) UDP-N-acetyl-2-amino-2-deoxy-D-glucuronate <=> UDP-N-acetyl-D-galactosaminuronic acid. Reaction R08706. No gene is listed for this step.
(3) From the substrate of step 1: UDP-N-acetyl-alpha-D-glucosamine => UDP-N-acetyl-D-galactosamine. Reaction R00418. No gene is listed for this step.
(4) UDP-N-acetyl-D-galactosamine => UDP-N-acetyl-D-galactosaminuronic acid. UDP-N-acetyl-D-galactosamine + 2 NAD+ + H2O <=> UDP-N-acetyl-D-galactosaminuronic acid + 2 NADH + 2 H+ (R06894, EC 1.1.1.-). Catalysed by UDP-N-acetyl-D-glucosamine/UDP-N-acetyl-D-galactosamine dehydrogenase: rffD.

## Further reactions
* UDP-glucose => UDP-glucuronate. UDP-glucose + H2O + 2 NAD+ <=> UDP-glucuronate + 2 NADH + 2 H+ (R00286, EC 1.1.1.22). Catalysed by UDPglucose 6-dehydrogenase: ugd (XFF4834R_chr29620), ugd2 (XFF4834R_chr34750).
* D-Mannose 1-phosphate <=> GDP-mannose. GTP + D-Mannose 1-phosphate <=> Diphosphate + GDP-mannose (R00885, EC 2.7.7.13). Catalysed by mannose-1-phosphate guanylyltransferase / mannose-6-phosphate isomerase: xanB (XFF4834R_chr34740).
* D-Glucose 1-phosphate <=> UDP-glucose. UTP + D-Glucose 1-phosphate <=> Diphosphate + UDP-glucose (R00289, EC 2.7.7.9). Catalysed by UTP--glucose-1-phosphate uridylyltransferase: galU (XFF4834R_chr22950).
* N-Acetyl-alpha-D-glucosamine 1-phosphate => UDP-N-acetyl-alpha-D-glucosamine. UTP + N-Acetyl-alpha-D-glucosamine 1-phosphate <=> Diphosphate + UDP-N-acetyl-alpha-D-glucosamine (R00416, EC 2.7.7.23). Catalysed by bifunctional UDP-N-acetylglucosamine pyrophosphorylase / glucosamine-1-phosphate N-acetyltransferase: glmU (XFF4834R_chr35410).

## Modules complete in this genome
* CMP-KDO biosynthesis, ribulose-5P => CMP-KDO (M00063)
* dTDP-L-Rha biosynthesis, Glc-1P => dTDP-L-Rha (M00793)
* GDP-6-deoxy-Tal biosynthesis, GDP-Man => GDP-6-deoxy-Tal (M01019)
